# Lipoic acid metabolism - Candidatus Profftella armatura (Diaphorina cf. continua)
KEGG pathway parm00785
Organism: Candidatus Profftella armatura (Diaphorina cf. continua) (Prokaryotes > Bacteria > Betaproteobacteria > Profftella)
Derived from the reference map by orthology, which does not show that the pathway is active here.
Only part of this genome's gene assignments is listed here.
Class: Metabolism > Metabolism of cofactors and vitamins

Pyruvate oxidation, pyruvate => acetyl-CoA (module M00307, complete in this genome):
1) Pyruvate + Thiamin diphosphate => 2-(alpha-Hydroxyethyl)thiamine diphosphate. Pyruvate + Thiamin diphosphate <=> 2-(alpha-Hydroxyethyl)thiamine diphosphate + CO2 (R00014, EC 1.2.4.1). Catalysed by pyruvate dehydrogenase E1 component: aceE (PADco_1720).
2) 2-(alpha-Hydroxyethyl)thiamine diphosphate + Enzyme N6-(lipoyl)lysine <=> [Dihydrolipoyllysine-residue acetyltransferase] S-acetyldihydrolipoyllysine + Thiamin diphosphate (R03270, EC 1.2.4.1). Catalysed by pyruvate dehydrogenase E1 component: aceE.
3) [Dihydrolipoyllysine-residue acetyltransferase] S-acetyldihydrolipoyllysine => Acetyl-CoA + Enzyme N6-(dihydrolipoyl)lysine. Acetyl-CoA + Enzyme N6-(dihydrolipoyl)lysine <=> CoA + [Dihydrolipoyllysine-residue acetyltransferase] S-acetyldihydrolipoyllysine (R02569, EC 2.3.1.12). Catalysed by pyruvate dehydrogenase E2 component (dihydrolipoyllysine-residue acetyltransferase): aceF (PADco_1730).
Alternative to steps 1-3: Pyruvate => Acetyl-CoA. Pyruvate + CoA + NAD+ <=> Acetyl-CoA + CO2 + NADH + H+ (R00209, EC 1.2.1.104). Catalysed by pyruvate dehydrogenase E1 component: aceE; dihydrolipoyl dehydrogenase: odhL (PADco_0820), lpdA (PADco_1740); pyruvate dehydrogenase E2 component (dihydrolipoyllysine-residue acetyltransferase): aceF.
4) Enzyme N6-(dihydrolipoyl)lysine <=> Enzyme N6-(lipoyl)lysine. Enzyme N6-(dihydrolipoyl)lysine + NAD+ <=> Enzyme N6-(lipoyl)lysine + NADH + H+ (R07618, EC 1.8.1.4). Catalysed by dihydrolipoyl dehydrogenase: odhL, lpdA.

Lipoic acid biosynthesis, plants and bacteria, octanoyl-ACP => dihydrolipoyl-E2/H (module M00881, complete in this genome):
1) Octanoyl-[acp] => [Lipoyl-carrier protein E2]-N6-octanoyl-L-lysine. Octanoyl-[acp] + Lipoyl-carrier protein E2 <=> [Lipoyl-carrier protein E2]-N6-octanoyl-L-lysine + Acyl-carrier protein (R12427, EC 2.3.1.181). Catalysed by lipoyl(octanoyl) transferase: lipB (PADco_2220).
2) [Lipoyl-carrier protein E2]-N6-octanoyl-L-lysine => Enzyme N6-(dihydrolipoyl)lysine. [Lipoyl-carrier protein E2]-N6-octanoyl-L-lysine + [Fe-S] cluster scaffold protein carrying a [4Fe-4S]2+ cluster + 2 S-Adenosyl-L-methionine + 2 Reduced [2Fe-2S] ferredoxin + 8 H+ <=> Enzyme N6-(dihydrolipoyl)lysine + [Fe-S] cluster scaffold protein + 2 Hydrogen sulfide + 4 Fe2+ + 2 L-Methionine + 2 5'-Deoxyadenosine + 2 Oxidized [2Fe-2S] ferredoxin (R12423, EC 2.8.1.8). Catalysed by lipoyl synthase: lipA (PADco_2210).
3) From the substrate of step 1: Octanoyl-[acp] => [Glycine cleavage system H]-N6-octanoyl-L-lysine. Octanoyl-[acp] + Glycine cleavage system H <=> [Glycine cleavage system H]-N6-octanoyl-L-lysine + Acyl-carrier protein (R12428, EC 2.3.1.181). Catalysed by lipoyl(octanoyl) transferase: lipB.
4) [Glycine cleavage system H]-N6-octanoyl-L-lysine => Dihydrolipoylprotein. [Glycine cleavage system H]-N6-octanoyl-L-lysine + [Fe-S] cluster scaffold protein carrying a [4Fe-4S]2+ cluster + 2 S-Adenosyl-L-methionine + 2 Reduced [2Fe-2S] ferredoxin + 8 H+ <=> Dihydrolipoylprotein + [Fe-S] cluster scaffold protein + 2 Hydrogen sulfide + 4 Fe2+ + 2 L-Methionine + 2 5'-Deoxyadenosine + 2 Oxidized [2Fe-2S] ferredoxin (R12424, EC 2.8.1.8). Catalysed by lipoyl synthase: lipA.

Further reactions:
Dihydrolipoylprotein <=> Lipoylprotein. Dihydrolipoylprotein + NAD+ <=> Lipoylprotein + NADH + H+ (R03815, EC 1.8.1.4). Catalysed by dihydrolipoyl dehydrogenase: odhL, lpdA.
2-Oxoglutarate + Thiamin diphosphate => 3-Carboxy-1-hydroxypropyl-ThPP. 2-Oxoglutarate + Thiamin diphosphate <=> 3-Carboxy-1-hydroxypropyl-ThPP + CO2 (R00621, EC 1.2.4.2). Catalysed by 2-oxoglutarate dehydrogenase E1 component: sucA (PADco_0800).
3-Carboxy-1-hydroxypropyl-ThPP + Enzyme N6-(lipoyl)lysine <=> [Dihydrolipoyllysine-residue succinyltransferase] S-succinyldihydrolipoyllysine + Thiamin diphosphate (R03316, EC 1.2.4.2). Catalysed by 2-oxoglutarate dehydrogenase E1 component: sucA.
[Dihydrolipoyllysine-residue succinyltransferase] S-glutaryldihydrolipoyllysine => Enzyme N6-(dihydrolipoyl)lysine + Glutaryl-CoA. Glutaryl-CoA + Enzyme N6-(dihydrolipoyl)lysine <=> CoA + [Dihydrolipoyllysine-residue succinyltransferase] S-glutaryldihydrolipoyllysine (R02571, EC 2.3.1.61). Catalysed by 2-oxoglutarate dehydrogenase E2 component (dihydrolipoamide succinyltransferase): sucB (PADco_0810).
[Dihydrolipoyllysine-residue succinyltransferase] S-succinyldihydrolipoyllysine => Succinyl-CoA + Enzyme N6-(dihydrolipoyl)lysine. Succinyl-CoA + Enzyme N6-(dihydrolipoyl)lysine <=> CoA + [Dihydrolipoyllysine-residue succinyltransferase] S-succinyldihydrolipoyllysine (R02570, EC 2.3.1.61). Catalysed by 2-oxoglutarate dehydrogenase E2 component (dihydrolipoamide succinyltransferase): sucB.

Modules complete in this genome:
Pyruvate oxidation, pyruvate => acetyl-CoA (M00307)
Lipoic acid biosynthesis, plants and bacteria, octanoyl-ACP => dihydrolipoyl-E2/H (M00881)
